One subsystem of Path2Models BMID000000140494, a genome-scale metabolic model of Marivirga tractuosa (strain ATCC 23168 / DSM 4126 / NBRC 15989 / NCIMB 1408 / VKM B-1430 / H-43): 3 reactions and 3 genes.
The model assigns no subsystems; reactions are grouped by the KEGG pathway of their KEGG reaction, so a group may be only a fragment of its pathway. Arrows are two-way because the pipeline did not curate directions.

1. dienelactone hydrolase, EC 3.1.1.45
   H2O + 3-Chloro-2-methyldienelactone <=> H(+) + 3-chloro-2-methyl-maleylacetate  (intracellular)
   Genes: Ftrac_0187

2. dienelactone hydrolase, EC 3.1.1.-, 3.1.1.45
   H2O + 2-chloro-5-methyl-dienelactone <=> H(+) + 2-chloro-5-methyl-maleylacetate  (intracellular)
   Genes: Ftrac_0187

3. R05599, EC 4.2.1.-
   H2O + (E)-2-benzylidenesuccinyl-CoA(5-) <=> 2-carboxymethyl-3-hydroxyphenylpropionyl-CoA  (intracellular)
   Genes: MetaCyc_GI2X_2375_MONOMER or MetaCyc_GI2X_3656_MONOMER

Subsystem: Toluene degradation